AGORA2 Campylobacter jejuni subsp jejuni LMG 9081: Citric acid cycle
Organism: Campylobacter jejuni subsp jejuni LMG 9081
19 reactions and 21 genes.

1. succinate dehyrdogenase, EC 1.3.99.1
   FADH2 + Ubiquinone-8 ⇌ FAD + Ubiquinol-8  (cytosol)
   Genes: (CJE139_RS01050 or CJE139_RS04030) and (CJE139_RS01055 or CJE139_RS04025)

2. aconitase (half-reaction A, Citrate hydro-lyase), EC 4.2.1.3
   Citrate ⇌ cis-Aconitate + H2O  (cytosol)
   Genes: CJE139_RS03245

3. aconitase (half-reaction B, Isocitrate hydro-lyase), EC 4.2.1.3
   cis-Aconitate + H2O ⇌ Isocitrate  (cytosol)
   Genes: CJE139_RS03245

4. Isocitrate Dehydrogenase (NADP), EC 1.1.1.42
   Isocitrate + NADP+ → 2-Oxoglutarate + CO2 + NADPH  (cytosol)
   Genes: 889248.3.539_10.peg or 889248.3.539_10.peg

5. 2-oxoglutarate synthase (rev), EC 1.2.7.3
   CO2 + Reduced ferredoxin + Succinyl-CoA ⇌ 2-Oxoglutarate + CoA + Oxidized ferredoxin + H+  (cytosol)
   Genes: 889248.3.533_15.peg or 889248.3.534_14.peg or 889248.3.535_16.peg

6. citrate synthase, EC 2.3.3.1, 2.3.3.16, 2.3.3.3
   Acetyl-CoA + H2O + Oxaloacetate → Citrate + CoA + H+  (cytosol)

7. Oxaloacetate synthase, reversible, EC 2.3.3.1, 2.3.3.3, 4.1.3.7
   Citrate + CoA + H+ ⇌ Acetyl-CoA + H2O + Oxaloacetate  (cytosol)
   Genes: 889248.3.233.peg

8. Malate Dehydrogenase, EC 1.1.1.299, 1.1.1.37
   L-malate + NAD+ ⇌ H+ + NADH + Oxaloacetate  (cytosol)
   Genes: 889248.3.538_38.peg

9. ITP oxaloacetate carboxy lyase adding ITP phosphoenolpyruvate forming, irreversible
   ITP(3-) + Oxaloacetate → CO2 + IDP(3-) + Phosphoenolpyruvate  (cytosol)
   Genes: CJE139_RS03180

10. phosphoenolpyruvate carboxykinase, EC 4.1.1.49
   ATP + Oxaloacetate → ADP + CO2 + Phosphoenolpyruvate  (cytosol)
   Genes: 889248.3.1375_20.peg

11. fumarate reductase, EC 1.3.99.1
   Fumarate + Menaquinol 8 → Menaquinone 8 + Succinate  (cytosol)
   Genes: (CJE139_RS04030 or CJE139_RS01050) or unknown genes and WP_002885525.1) or ((CJE139_RS01055 or CJE139_RS04025) and (CJE139_RS01050 or CJE139_RS04030))

12. Malate dehydrogenase (menaquinone 8 as acceptor), EC 1.1.5.4
   L-malate + Menaquinone 8 → Menaquinol 8 + Oxaloacetate  (cytosol)
   Genes: 889248.3.1466_40.peg

13. succinate dehydrogenase, EC 1.3.5.2
   FAD + Succinate ⇌ FADH2 + Fumarate  (cytosol)
   Genes: ((CJE139_RS04030 or CJE139_RS01050) and (CJE139_RS04025 or CJE139_RS01055) and unknown gene) or WP_002885525.1

14. fumarate reductase, EC 1.3.99.1
   Fumarate + Ubiquinol-8 → Ubiquinone-8 + Succinate  (cytosol)

15. succinate dehydrogenase (irreversible), EC 1.3.5.2
   Ubiquinone-8 + Succinate → Fumarate + Ubiquinol-8  (cytosol)

16. Fumarase, EC 4.2.1.2
   Fumarate + H2O ⇌ L-malate  (cytosol)
   Genes: 889248.3.1271_36.peg or 889248.3.160_36.peg

17. (S)-Malate:FAD oxidoreductase, irreversible
   FAD + L-malate → FADH2 + Oxaloacetate  (cytosol)
   Genes: CJE139_RS00970 or WP_002885534.1

18. Malate dehydrogenase (ubiquinone 8 as acceptor), EC 1.1.5.4
   L-malate + Ubiquinone-8 → Oxaloacetate + Ubiquinol-8  (cytosol)
   Genes: 889248.3.1466_40.peg

19. succinyl-CoA synthetase (ADP-forming), EC 6.2.1.5
   ATP + CoA + Succinate ⇌ ADP + phosphate + Succinyl-CoA  (cytosol)
   Genes: 889248.3.536_20.peg or 889248.3.537_21.peg

Genes: CJE139_RS03245, CJE139_RS04030, CJE139_RS01050, WP_002885525.1, CJE139_RS01055, CJE139_RS04025, 889248.3.1271_36.peg, 889248.3.160_36.peg, 889248.3.539_10.peg, CJE139_RS00970, WP_002885534.1, 889248.3.538_38.peg, 889248.3.1466_40.peg, CJE139_RS03180, 889248.3.233.peg, 889248.3.533_15.peg, 889248.3.534_14.peg, 889248.3.535_16.peg, 889248.3.1375_20.peg, 889248.3.536_20.peg, 889248.3.537_21.peg